Heme synthesis in Escherichia coli O104 H4 str TY 2482
Subsystem of AGORA2 Escherichia coli O104 H4 str TY 2482, a genome-scale metabolic model of Escherichia coli O104 H4 str TY 2482, version 2.01. It holds 9 reactions and 8 genes.

reaction | equation | compartment | EC | gene rule | PMID
FCLTc: Ferrochelatase, Cytosol | Fe2+ + Protoporphyrin => 2 proton + Protoheme | cytosol | - | ECTY_RS0124025 | -
HEMEOS: Heme O synthase | Farnesyl diphosphate + Water + Protoheme => Heme O + Diphosphate | cytosol | 2.5.1.- | ECTY_RS0124260 | -
G1SAT: glutamate-1-semialdehyde aminotransferase | L-Glutamate 1-semialdehyde <=> 5-Amino-4-oxopentanoate | cytosol | 5.4.3.8 | ECTY_RS0125695 | -
PPBNGS: Porphobilinogen Synthase | 2 5-Amino-4-oxopentanoate => 2 Water + proton + Porphobilinogen | cytosol | 4.2.1.24 | ECTY_RS0124545 | -
HMBS: Hydroxymethylbilane Synthase | Water + 4 Porphobilinogen => Hydroxymethylbilane + 4 Ammonium | cytosol | 2.5.1.61, 4.3.1.8 | ECTY_RS0102150 | -
UPP3S: Uroporphyrinogen-Iii Synthase | Hydroxymethylbilane => Water + Uroporphyrinogen III | cytosol | 4.2.1.75 | ECTY_RS0102145 | -
UPPDC1: Uroporphyrinogen Decarboxylase (Uroporphyrinogen Iii) | 4 proton + Uroporphyrinogen III => 4 Carbon dioxide + Coproporphyrinogen III | cytosol | 4.1.1.37 | ECTY_RS0116230 | -
CPPPGO: Coproporphyrinogen Oxidase (O2 Required) | Coproporphyrinogen III + 2 proton + O2 => 2 Carbon dioxide + 2 Water + Protoporphyrinogen IX | cytosol | 1.3.3.3 | ECTY_RS0121640 | -
UPPDC2b: uroporphyrinogen decarboxylase (uroporphyrinogen I) | UroporphyrinogenI + 4 proton => 4 Carbon dioxide + Coproporphyrinogen I | cytosol | 4.1.1.37 | ECTY_RS0116230 | -